Murein Biosynthesis in Escherichia coli str. K-12 substr. MG1655
Subsystem of m9-EX_glc__D_e10.0-EX_met__L_e8.33Context_Model (extrevaro/e-merlin), a genome-scale metabolic model of Escherichia coli str. K-12 substr. MG1655. It holds 11 reactions and 10 genes.
The model file names no subsystems; reactions are grouped by the subsystem or pathway that their identifiers have in BiGG, VMH, KEGG or MetaCyc, so a group may be only a fragment of its pathway.

1. Murein polymerizing transglycosylase
   2 Undecaprenyl-diphospho-N-acetylmuramoyl-(N-acetylglucosamine)-L-ala-D-glu-meso-2,6-diaminopimeloyl-D-ala-D-ala [cytosol] => 2 H+ [cytosol] + Two linked disacharide pentapeptide murein units (uncrosslinked, middle of chain) [periplasm] + 2 Undecaprenyl diphosphate [cytosol]
   Genes: (mrcB [b0149] and murJ [b1069]) or (murJ [b1069] and pbpC [b2519]) or (murJ [b1069] and mrcA [b3396])

2. Murein crosslinking transpeptidase 1A:(A2pm->D-ala) (periplasm)
   Two linked disacharide pentapeptide murein units (uncrosslinked, middle of chain) => D-Alanine + Two disacharide linked murein units, pentapeptide crosslinked tetrapeptide (A2pm->D-ala) (middle of chain)  (periplasm)
   Genes: ftsI [b0084] or mrcB [b0149] or mrdA [b0635] or mrcA [b3396]

3. Murein D,D-carboxypeptidase (murein5px4p) (periplasm), EC 3.4.16.4
   H2O + Two disacharide linked murein units, pentapeptide crosslinked tetrapeptide (A2pm->D-ala) (middle of chain) => D-Alanine + Two disacharide linked murein units, tetrapeptide corsslinked tetrapeptide (A2pm->D-ala) (middle of chain)  (periplasm)
   Genes: dacA [b0632] or dacC [b0839] or dacD [b2010] or dacB [b3182]

4. Murein L,D-carboxypeptidase (murein5px4p) (periplasm), EC 3.4.17.13
   H2O + Two disacharide linked murein units, pentapeptide crosslinked tetrapeptide (A2pm->D-ala) (middle of chain) => D-Alanyl-D-alanine + Two disacharide linked murein units, tripeptide crosslinked tetrapeptide (A2pm->D-ala) (middle of chain)  (periplasm)

5. Murein crosslinking transpeptidase 1B:(A2pm->A2pm) (periplasm)
   Two linked disacharide pentapeptide murein units (uncrosslinked, middle of chain) => D-Alanyl-D-alanine + Two disacharide linked murein units, pentapeptide corsslinked tripeptide (A2pm->A2pm) (middle of chain)  (periplasm)
   Genes: mrcB [b0149] or mrcA [b3396]

6. Murein L,D-carboxypeptidase (murein5px3p) (periplasm), EC 3.4.17.13
   H2O + Two disacharide linked murein units, pentapeptide corsslinked tripeptide (A2pm->A2pm) (middle of chain) => D-Alanyl-D-alanine + Two disacharide linked murein units, tripeptide crosslinked tripeptide (A2pm->A2pm) (middle of chain)  (periplasm)

7. Murein D,D-carboxypeptidase (murein5p5p) (periplasm), EC 3.4.16.4
   H2O + Two linked disacharide pentapeptide murein units (uncrosslinked, middle of chain) => D-Alanine + Two linked disacharide pentapeptide and tetrapeptide murein units (uncrosslinked, middle of chain)  (periplasm)
   Genes: dacA [b0632] or dacC [b0839] or dacD [b2010] or dacB [b3182]

8. Murein D,D-carboxypeptidase (murein5p4p) (periplasm), EC 3.4.16.4
   H2O + Two linked disacharide pentapeptide and tetrapeptide murein units (uncrosslinked, middle of chain) => D-Alanine + Two linked disacharide tetrapeptide murein units (uncrosslinked, middle of chain)  (periplasm)
   Genes: dacA [b0632] or dacC [b0839] or dacD [b2010] or dacB [b3182]

9. Murein polymerizing transglycosylase 2 (three linked units)
   Two linked disacharide pentapeptide murein units (uncrosslinked, middle of chain) [periplasm] + Undecaprenyl-diphospho-N-acetylmuramoyl-(N-acetylglucosamine)-L-ala-D-glu-meso-2,6-diaminopimeloyl-D-ala-D-ala [cytosol] => H+ [cytosol] + Three linked disacharide pentapeptide murein units (uncrosslinked, middle of chain) [periplasm] + Undecaprenyl diphosphate [cytosol]
   Genes: (mrcB [b0149] and murJ [b1069]) or (murJ [b1069] and pbpC [b2519]) or (murJ [b1069] and mrcA [b3396])

10. Murein crosslinking transpeptidase 1A:(A2pm->D-ala) (periplasm)
   Three linked disacharide pentapeptide murein units (uncrosslinked, middle of chain) => 2 D-Alanine + Three disacharide linked murein units (pentapeptide crosslinked tetrapeptide (A2pm->D-ala) tetrapeptide corsslinked tetrapeptide (A2pm->D-ala)) (middle of chain)  (periplasm)
   Genes: ftsI [b0084] or mrcB [b0149] or mrdA [b0635] or mrcA [b3396]

11. Murein D,D-carboxypeptidase (murein5px4px4p) (periplasm), EC 3.4.16.4
   H2O + Three disacharide linked murein units (pentapeptide crosslinked tetrapeptide (A2pm->D-ala) tetrapeptide corsslinked tetrapeptide (A2pm->D-ala)) (middle of chain) => D-Alanine + Three disacharide linked murein units (tetrapeptide crosslinked tetrapeptide (A2pm->D-ala) & tetrapeptide corsslinked tetrapeptide (A2pm->D-ala)) (middle of chain)  (periplasm)
   Genes: dacA [b0632] or dacC [b0839] or dacD [b2010] or dacB [b3182]

Genes: ftsI, mrcB, mrdA, mrcA, dacA, dacC, dacD, dacB, murJ, pbpC